One subsystem of AGORA2 Escherichia coli KTE194, a genome-scale metabolic model of Escherichia coli KTE194, version 2.01: 6 reactions and 8 genes.

- L-Carnitinyl-CoA <=> crotonobetainyl-CoA + H2O in the cytosol. Carnityl-CoA dehydratse (EC 4.2.1.149), encoded by A13Y_RS21565 or WP_000004399.1. MetaNetX MNXR20191.
- 2,3-Dihydroxybenzoate + ATP + H+ => (2,3-Dihydroxybenzoyl)adenylate + Diphosphate in the cytosol. 2,3-dihydroxybenzoate adenylate synthase (EC 2.7.7.58), encoded by A13Y_RS19105. MetaNetX MNXR1543.
- L-Arginyl-Protein + H2O + H+ <=> Ammonium + Protein L-citrulline in the cytosol. Protein arginine iminohydrolase, encoded by A13Y_RS19395.
- NADP+ + Protein dithiol <=> H+ + NADPH + Protein disulfide in the cytosol. NADPH protein-disulfide oxidoreductase, encoded by A13Y_RS23115. MetaNetX MNXR7442.
- ATP + Dephospho-CoA + H+ <=> Adenine + 2-(5-triphosphoribosyl)-3-dephospho-CoA in the cytosol. triphosphoribosyl-dephospho-CoA synthase, encoded by WP_001295473.1 or A13Y_RS09265.
- H2O + Peptide-L-methionine + Oxidized thioredoxin <=> Peptide-L-methionine (R)-S-oxide + Reduced thioredoxin in the cytosol. Peptide-methionine thioredoxin-disulfide S-oxidoreductase, encoded by A13Y_RS12895. MetaNetX MNXR85179.

Genes: A13Y_RS21565, WP_000004399.1, A13Y_RS19105, A13Y_RS19395, A13Y_RS23115, WP_001295473.1, A13Y_RS09265, A13Y_RS12895

Subsystem: Others